Organism: Bos taurus
Category: Metabolite Pathway / Metabolic
Propagated by homology from SMP0019193

Summary:
A triglyceride (TG, triacylglycerol, TAG, or triacylglyceride) is an ester derived from glycerol and three fatty acids. Triglycerides are the main constituents of body fat in humans and other animals, as well as vegetable fat. They are also present in the blood to enable the bidirectional transference of adipose fat and blood glucose from the liver, and are a major component of human skin oils. (Wikipedia) De novo biosynthesis of triglycerides is also known as the phosphatidic acid pathway, and it is mainly associated with the liver and adipose tissue. All membrane-localized enzymes are coloured dark green in the image. First, dihydroxyacetone phosphate (or glycerone phosphate) from glycolysis is used by the cytosolic enzyme glycerol-3-phosphate dehydrogenase [NAD(+)] to synthesize sn-glycerol 3-phosphate. Second, the mitochondrial outer membrane enzyme glycerol-3-phosphate acyltransferase esterifies an acyl-group to the sn-1 position of sn-glycerol 3-phosphate to form 1-acyl-sn-glycerol 3-phosphate (lysophosphatidic acid or LPA). The next three steps are localized to the endoplasmic reticulum membrane. The enzyme 1-acyl-sn-glycerol-3-phosphate acyltransferase converts LPA into phosphatidic acid (1,2-diacyl-sn-glycerol 3-phosphate) by esterifying an acyl-group to the sn-2 position of the glycerol backbone. Next, magnesium-dependent phosphatidate phosphatase catalyzes the conversion of phosphatidic acid into diacylglycerol. Last, the enzyme diacylglycerol O-acyltransferase synthesizes triacylglycerol from diacylglycerol and a fatty acyl-CoA.

Reactions among these elements:
1. Dihydroxyacetone phosphate + NADH => Glycerol 3-phosphate + NAD; catalysed by Glycerol-3-phosphate dehydrogenase [NAD(+)], cytoplasmic (GPD1)
2. Eicosanoyl-CoA + Glycerol 3-phosphate => Coenzyme A + LysoPA(20:0/0:0); catalysed by Glycerol-3-phosphate acyltransferase (GNPAT)
3. LysoPA(20:0/0:0) + Nervonoyl-CoA => Coenzyme A + PA(20:0/24:1(15Z)); catalysed by 1-Acyl-sn-glycerol-3-phosphate acyltransferase (AGPAT1)
4. PA(20:0/24:1(15Z)) + Water => DG(20:0/24:1(15Z)/0:0) + Phosphate; catalysed by Phosphatidate phosphatase
5. DG(20:0/24:1(15Z)/0:0) + Arachidonyl-CoA => TG(20:0/24:1(15Z)/20:4(5Z,8Z,11Z,14Z)) + Coenzyme A; catalysed by Diacylglycerol O-acyltransferase

Proteins:
Glycerol-3-phosphate dehydrogenase [NAD(+)], cytoplasmic (GPD1, Q5EA88)

Metabolites:
Arachidonyl-CoA; Coenzyme A; DG(20:0/24:1(15Z)/0:0); Dihydroxyacetone phosphate; Eicosanoyl-CoA; Glycerol 3-phosphate; Hydrogen Ion; LysoPA(20:0/0:0); NAD; NADH; Nervonoyl-CoA; PA(20:0/24:1(15Z)); Phosphate; TG(20:0/24:1(15Z)/20:4(5Z,8Z,11Z,14Z)); Water

References:
PMID 16305752, PMID 16276094, PMID 11860120, PMID 19393038, PMID 11827942, PMID 12077321

Pathway: De Novo Triacylglycerol Biosynthesis TG(20:0/24:1(15Z)/20:4(5Z,8Z,11Z,14Z)) (SMP0152821)